Lactobacillus paracasei strain B2 (Tjmoutinho/Lactobacillus): Carbon fixation in photosynthetic organisms
Organism: Lacticaseibacillus paracasei
3 reactions and 5 genes.
The model file names no subsystems; reactions are grouped by the subsystem or pathway that their identifiers have in BiGG, VMH, KEGG or MetaCyc, so a group may be only a fragment of its pathway.

- Sedoheptulose 1,7-bisphosphate <=> Glycerone-phosphate + D-Erythrose4-phosphate in the cytosol. Sedoheptulose 1,7-bisphosphate D-glyceraldehyde-3-phosphate-lyase (EC 4.1.2.-, 4.1.2.13), encoded by 1597_._135_._peg_._1619 or 1597_._135_._peg_._2959 or 1597_._135_._peg_._3030.
- H2O + Sedoheptulose 1,7-bisphosphate => Phosphate + Sedoheptulose7-phosphate in the cytosol. Sedoheptulose 1,7-bisphosphate 1-phosphohydrolase (EC 3.1.3.11, 3.1.3.37), encoded by 1597_._135_._peg_._2611.
- Phosphate + D-fructose-6-phosphate => H2O + Acetylphosphate + D-Erythrose4-phosphate in the cytosol. D-fructose-6-phosphate D-erythrose-4-phosphate-lyase (adding phosphate; acetyl-phosphate-forming) (EC 4.1.2.22), encoded by 1597_._135_._peg_._2969.

Genes: 1597_._135_._peg_._1619, 1597_._135_._peg_._2959, 1597_._135_._peg_._3030, 1597_._135_._peg_._2611, 1597_._135_._peg_._2969